Citric acid cycle in Dorea formicigenerans ATCC 27755
Subsystem of AGORA 1.03 Dorea formicigenerans ATCC 27755, a genome-scale metabolic model of Dorea formicigenerans ATCC 27755. It holds 13 reactions and 12 genes.

reaction | equation | compartment | EC | gene rule | PMID
ICDHy: Isocitrate Dehydrogenase (NADP) | Isocitrate + NADP+ → 2-Oxoglutarate + CO2 + NADPH | cytosol | - | 411461.4.peg.1337 | -
OOR2r: 2-oxoglutarate synthase (rev) | CO2 + Reduced ferredoxin + Succinyl-CoA ⇌ 2-Oxoglutarate + CoA + Oxidized ferredoxin + H+ | cytosol | - | - | -
OAASr: Oxaloacetate synthase, reversible | Citrate + CoA + H+ ⇌ Acetyl-CoA + H2O + Oxaloacetate | cytosol | - | 411461.4.peg.2739 or 411461.4.peg.935 | -
OAACLi: ITP oxaloacetate carboxy lyase adding ITP phosphoenolpyruvate forming, irreversible | ITP(3-) + Oxaloacetate → CO2 + IDP(3-) + Phosphoenolpyruvate | cytosol | - | g.1356.peg.1638 | -
PPCKr: phosphoenolpyruvate carboxykinase | ATP + Oxaloacetate ⇌ ADP + CO2 + Phosphoenolpyruvate | cytosol | - | 411461.4.peg.1638 | -
SUCD4: succinate dehyrdogenase | FADH2 + Ubiquinone-8 ⇌ FAD + Ubiquinol-8 | cytosol | - | g.1356.peg.2989 and g.1356.peg.2867 | -
FRD2: fumarate reductase | Fumarate + Menaquinol 8 → Menaquinone 8 + Succinate | cytosol | - | 411461.4.peg.433 and 411461.4.peg.434 and 411461.4.peg.435 | -
SUCDimq: succinate dehydrogenase (irreversible) (menaquinone8) | Menaquinone 8 + Succinate → Fumarate + Menaquinol 8 | cytosol | - | 411461.4.peg.433 and 411461.4.peg.434 and 411461.4.peg.435 | -
FRD3: fumarate reductase | 2-Demethylmenaquinol 8 + Fumarate → 2-Demethylmenaquinone 8 + Succinate | cytosol | 1.3.99.1 | 411461.4.peg.433 and 411461.4.peg.434 and 411461.4.peg.435 | -
SUCD1: succinate dehydrogenase | FAD + Succinate ⇌ FADH2 + Fumarate | cytosol | 1.3.5.1 | unknown gene and g.1356.peg.2989 and g.1356.peg.2867 | -
FRD7: fumarate reductase | Fumarate + Ubiquinol-8 → Ubiquinone-8 + Succinate | cytosol | - | - | -
SUCDi: succinate dehydrogenase (irreversible) | Ubiquinone-8 + Succinate → Fumarate + Ubiquinol-8 | cytosol | - | 411461.4.peg.433 and 411461.4.peg.434 and 411461.4.peg.435 | -
FUM: Fumarase | Fumarate + H2O ⇌ (S)-malate(2-) | cytosol | 4.2.1.2 | 411461.4.peg.2372 or 411461.4.peg.2373 | -